ecModel (Yeast-Species-GEMs, ec_yHMPu5000034710_Kluyveromyces_dobzhanskii_GEM): Valine, leucine and isoleucine degradation
Organism: an organism that the file does not name
59 reactions and 18 genes.

- 3-oxooctadecanoyl-CoA + coenzyme A => acetyl-CoA + palmitoyl-CoA in the peroxisome. acetyl-CoA C-acyltransferase (palmitoyl-CoA) (EC 2.3.1.16), encoded by A0A0A8LCC7_9SACH.
- 3-oxohexacosanoyl-CoA + coenzyme A => acetyl-CoA + tetracosanoyl-CoA in the peroxisome. acetyl-CoA C-acyltransferase (tetracosanoyl-CoA) (EC 2.3.1.16), encoded by A0A0A8LCC7_9SACH.
- 3-oxopalmitoyl-CoA + coenzyme A => acetyl-CoA + myristoyl-CoA in the peroxisome. acetyl-CoA C-acyltransferase (myristoyl-CoA) (EC 2.3.1.16), encoded by A0A0A8LCC7_9SACH.
- 3-oxotetradecanoyl-CoA + coenzyme A => acetyl-CoA + lauroyl-CoA in the peroxisome. acetyl-CoA C-acyltransferase (lauroyl-CoA) (EC 2.3.1.16), encoded by A0A0A8LCC7_9SACH.
- 3-oxodecanoyl-CoA + coenzyme A => acetyl-CoA + octanoyl-CoA in the peroxisome. acetyl-CoA C-acyltransferase (octanoyl-CoA) (EC 2.3.1.16), encoded by A0A0A8LCC7_9SACH.
- 3-oxolauroyl-CoA + coenzyme A => acetyl-CoA + decanoyl-CoA in the peroxisome. acetyl-CoA C-acyltransferase (decanoyl-CoA) (EC 2.3.1.16), encoded by A0A0A8LCC7_9SACH.
- acetaldehyde + H2O + NADP(+) => acetate + 2 H+ + NADPH in the cytoplasm. aldehyde dehydrogenase (acetaldehyde, NADP) (EC 1.2.1.4), encoded by A0A0A8L867_9SACH or A0A0A8L498_9SACH or A0A0A8L7U3_9SACH.
- acetaldehyde + H2O + NAD => acetate + 2 H+ + NADH in the mitochondrion. aldehyde dehydrogenase (acetylaldehyde, NAD) (EC 1.2.1.5), encoded by A0A0A8L867_9SACH or A0A0A8L498_9SACH or A0A0A8L7U3_9SACH.
- acetaldehyde + H2O + NADP(+) => acetate + 2 H+ + NADPH in the mitochondrion. aldehyde dehydrogenase (acetylaldehyde, NADP) (EC 1.2.1.5), encoded by A0A0A8L867_9SACH or A0A0A8L498_9SACH or A0A0A8L7U3_9SACH.
- H2O + indol-3-ylacetaldehyde + NAD => 2 H+ + indole-3-acetate + NADH in the mitochondrion. aldehyde dehydrogenase (indole-3-acetaldehyde, NAD) (EC 1.2.1.5), encoded by A0A0A8L867_9SACH or A0A0A8L498_9SACH or A0A0A8L7U3_9SACH.
- H2O + indol-3-ylacetaldehyde + NADP(+) => 2 H+ + indole-3-acetate + NADPH in the cytoplasm. aldehyde dehydrogenase (indole-3-acetaldehyde, NADP) (EC 1.2.1.4), encoded by A0A0A8L867_9SACH or A0A0A8L498_9SACH or A0A0A8L7U3_9SACH.
- H2O + indol-3-ylacetaldehyde + NADP(+) => 2 H+ + indole-3-acetate + NADPH in the mitochondrion. aldehyde dehydrogenase (indole-3-acetaldehyde, NADP) (EC 1.2.1.5), encoded by A0A0A8L867_9SACH or A0A0A8L498_9SACH or A0A0A8L7U3_9SACH.
- 4-aminobutanal + H2O + NAD => gamma-aminobutyrate + 2 H+ + NADH in the mitochondrion. Aminobutyraldehyde dehydrogenase (EC 1.2.1.5), encoded by A0A0A8L867_9SACH or A0A0A8L498_9SACH or A0A0A8L7U3_9SACH.
- coenzyme A + acetoacetyl-CoA => 2 acetyl-CoA in the peroxisome. acetyl-CoA C-acyltransferase (acetyl-CoA) (EC 2.3.1.16), encoded by A0A0A8LCC7_9SACH.
- coenzyme A + 3-oxohexanoyl-CoA => acetyl-CoA + butanoyl-CoA in the peroxisome. acetyl-CoA C-acyltransferase (butanoyl-CoA) (EC 2.3.1.16), encoded by A0A0A8LCC7_9SACH.
- coenzyme A + 3-oxooctanoyl-CoA => acetyl-CoA + hexanoyl-CoA in the peroxisome. acetyl-CoA C-acyltransferase (hexanoyl-CoA) (EC 2.3.1.16), encoded by A0A0A8LCC7_9SACH.
- coenzyme A + 3-oxoicosanoyl-CoA => acetyl-CoA + stearoyl-CoA in the peroxisome. acetyl-CoA C-acyltransferase (stearoyl-CoA) (EC 2.3.1.16), encoded by A0A0A8LCC7_9SACH.
- coenzyme A + 3-oxodocosanoyl-CoA => acetyl-CoA + icosanoyl-CoA in the peroxisome. acetyl-CoA C-acyltransferase (icosanoyl-CoA) (EC 2.3.1.16), encoded by A0A0A8LCC7_9SACH.
- coenzyme A + 3-oxotetracosanoyl-CoA => acetyl-CoA + docosanoyl-CoA in the peroxisome. acetyl-CoA C-acyltransferase (docosanoyl-CoA) (EC 2.3.1.16), encoded by A0A0A8LCC7_9SACH.
- coenzyme A + 3-oxo-cis-hexadec-9-enoyl-CoA => acetyl-CoA + cis-tetradec-7-enoyl-CoA in the peroxisome. acetyl-CoA C-acyltransferase (cis-tetradec-7-enoyl-CoA) (EC 2.3.1.16), encoded by A0A0A8LCC7_9SACH.
- coenzyme A + 3-oxo-cis-tetradec-7-enoyl-CoA => acetyl-CoA + cis-dodec-5-enoyl-CoA in the peroxisome. acetyl-CoA C-acyltransferase (cis-dodec-5-enoyl-CoA) (EC 2.3.1.16), encoded by A0A0A8LCC7_9SACH.
- coenzyme A + 3-oxo-cis-dodec-5-enoyl-CoA => acetyl-CoA + cis-dec-3-enoyl-CoA in the peroxisome. acetyl-CoA C-acyltransferase (cis-dec-3-enoyl-CoA) (EC 2.3.1.16), encoded by A0A0A8LCC7_9SACH.
- coenzyme A + 3-oxo-cis-octadec-9-enoyl-CoA => acetyl-CoA + cis-hexadec-7-enoyl-CoA in the peroxisome. acetyl-CoA C-acyltransferase (cis-hexadec-7-enoyl-CoA) (EC 2.3.1.16), encoded by A0A0A8LCC7_9SACH.
- coenzyme A + 3-oxo-cis-hexadec-7-enoyl-CoA => acetyl-CoA + cis-tetradec-5-enoyl-CoA in the peroxisome. acetyl-CoA C-acyltransferase (cis-tetradec-5-enoyl-CoA) (EC 2.3.1.16), encoded by A0A0A8LCC7_9SACH.
- coenzyme A + 3-oxo-cis-tetradec-5-enoyl-CoA => acetyl-CoA + cis-dodec-3-enoyl-CoA in the peroxisome. acetyl-CoA C-acyltransferase (cis-dodec-3-enoyl-CoA) (EC 2.3.1.16), encoded by A0A0A8LCC7_9SACH.
- (2S)-2-isopropyl-3-oxosuccinate + H+ + 2.2474e-07 prot_A0A0A8L135 => 4-methyl-2-oxopentanoate + carbon dioxide in the cytoplasm. 2-oxo-4-methyl-3-carboxypentanoate decarboxylation (No1), encoded by A0A0A8L135_9SACH.
- 4-methyl-2-oxopentanoate + L-glutamate + 2.584e-07 prot_A0A0A8L135 => 2-oxoglutarate + L-leucine in the cytoplasm. leucine transaminase (reversible) (No1), encoded by A0A0A8L135_9SACH.
- 2-oxoglutarate + gamma-aminobutyrate => L-glutamate + succinic semialdehyde in the cytoplasm. 4-aminobutyrate transaminase (EC 2.6.1.19), encoded by A0A0A8LDA0_9SACH.
- (S)-3-methyl-2-oxopentanoate + L-glutamate + 2.584e-07 prot_A0A0A8L135 => 2-oxoglutarate + L-isoleucine in the cytoplasm. isoleucine transaminase (reversible) (No1), encoded by A0A0A8L135_9SACH.
- 2-oxoglutarate + L-isoleucine + 2.584e-07 prot_A0A0A8L135 => (S)-3-methyl-2-oxopentanoate + L-glutamate in the cytoplasm. isoleucine transaminase (No1), encoded by A0A0A8L135_9SACH.
- 3-methyl-2-oxobutanoate + L-glutamate + 2.584e-07 prot_A0A0A8L135 => 2-oxoglutarate + L-valine in the cytoplasm. valine transaminase (reversible) (No1), encoded by A0A0A8L135_9SACH.
- 2-oxoglutarate + L-leucine + 3.0933e-07 prot_A0A0A8L135 => 4-methyl-2-oxopentanoate + L-glutamate in the cytoplasm. leucine transaminase (No1), encoded by A0A0A8L135_9SACH.
- 2-oxoglutarate + L-valine + 2.2474e-07 prot_A0A0A8L135 => 3-methyl-2-oxobutanoate + L-glutamate in the cytoplasm. valine transaminase (No1), encoded by A0A0A8L135_9SACH.
- (2S)-2-isopropyl-3-oxosuccinate [mitochondrion] + H+ [mitochondrion] + 2.2474e-07 prot_A0A0A8L135 [cytoplasm] => 4-methyl-2-oxopentanoate [mitochondrion] + carbon dioxide [mitochondrion]. 2-oxo-4-methyl-3-carboxypentanoate decarboxylation (No1), encoded by A0A0A8L135_9SACH.
- 4-methyl-2-oxopentanoate [mitochondrion] + L-glutamate [mitochondrion] + 2.584e-07 prot_A0A0A8L135 [cytoplasm] => 2-oxoglutarate [mitochondrion] + L-leucine [mitochondrion]. leucine transaminase (reversible) (No1), encoded by A0A0A8L135_9SACH.
- 2-oxoglutarate [mitochondrion] + L-isoleucine [mitochondrion] + 2.584e-07 prot_A0A0A8L135 [cytoplasm] => (S)-3-methyl-2-oxopentanoate [mitochondrion] + L-glutamate [mitochondrion]. isoleucine transaminase (No1), encoded by A0A0A8L135_9SACH.
- (S)-3-methyl-2-oxopentanoate [mitochondrion] + L-glutamate [mitochondrion] + 2.584e-07 prot_A0A0A8L135 [cytoplasm] => 2-oxoglutarate [mitochondrion] + L-isoleucine [mitochondrion]. isoleucine transaminase (reversible) (No1), encoded by A0A0A8L135_9SACH.
- 2-oxoglutarate [mitochondrion] + L-leucine [mitochondrion] + 3.0933e-07 prot_A0A0A8L135 [cytoplasm] => 4-methyl-2-oxopentanoate [mitochondrion] + L-glutamate [mitochondrion]. leucine transaminase (No1), encoded by A0A0A8L135_9SACH.
- 3-methyl-2-oxobutanoate [mitochondrion] + L-glutamate [mitochondrion] + 2.584e-07 prot_A0A0A8L135 [cytoplasm] => 2-oxoglutarate [mitochondrion] + L-valine [mitochondrion]. valine transaminase, mitochondiral (reversible) (No1), encoded by A0A0A8L135_9SACH.
- 2-oxoglutarate [mitochondrion] + H+ [mitochondrion] + lipoamide [mitochondrion] + 4.2801e-07 prot_A0A0A8L4J6 [cytoplasm] + 4.2801e-07 prot_A0A0A8L705 [cytoplasm] + 4.2801e-07 prot_A0A0A8LBC2 [cytoplasm] => carbon dioxide [mitochondrion] + S(8)-succinyldihydrolipoamide [mitochondrion]. oxoglutarate dehydrogenase (lipoamide) (No1), encoded by A0A0A8L705_9SACH and A0A0A8L4J6_9SACH and A0A0A8LBC2_9SACH.
- coenzyme A [mitochondrion] + S(8)-succinyldihydrolipoamide [mitochondrion] + 3.0899e-07 prot_A0A0A8L4J6 [cytoplasm] + 3.0899e-07 prot_A0A0A8L705 [cytoplasm] + 3.0899e-07 prot_A0A0A8LBC2 [cytoplasm] => dihydrolipoamide [mitochondrion] + succinyl-CoA [mitochondrion]. oxoglutarate dehydrogenase (dihydrolipoamide S-succinyltransferase) (No1), encoded by A0A0A8L705_9SACH and A0A0A8L4J6_9SACH and A0A0A8LBC2_9SACH.
- dihydrolipoamide + NAD => pmet_r_0505 in the mitochondrion. glycine-cleavage complex (lipoamide) (arm), encoded by (A0A0A8L8C1_9SACH and A0A0A8L2H2_9SACH and A0A0A8L4J6_9SACH and A0A0A8L6L8_9SACH) or (A0A0A8L705_9SACH and A0A0A8L4J6_9SACH and A0A0A8LBC2_9SACH).
- 3.0899e-07 prot_A0A0A8L2H2 [cytoplasm] + 3.0899e-07 prot_A0A0A8L4J6 [cytoplasm] + 3.0899e-07 prot_A0A0A8L6L8 [cytoplasm] + 3.0899e-07 prot_A0A0A8L8C1 [cytoplasm] + pmet_r_0505 [mitochondrion] => H+ [mitochondrion] + lipoamide [mitochondrion] + NADH [mitochondrion]. glycine-cleavage complex (lipoamide) (No1), encoded by A0A0A8L8C1_9SACH and A0A0A8L2H2_9SACH and A0A0A8L4J6_9SACH and A0A0A8L6L8_9SACH.
- H+ [mitochondrion] + L-glycine [mitochondrion] + lipoamide [mitochondrion] + 4.2801e-07 prot_A0A0A8L2H2 [cytoplasm] + 4.2801e-07 prot_A0A0A8L4J6 [cytoplasm] + 4.2801e-07 prot_A0A0A8L6L8 [cytoplasm] + 4.2801e-07 prot_A0A0A8L8C1 [cytoplasm] => carbon dioxide [mitochondrion] + S(8)-aminomethyldihydrolipoamide [mitochondrion]. glycine-cleavage complex (lipoamide) (No1), encoded by A0A0A8L8C1_9SACH and A0A0A8L2H2_9SACH and A0A0A8L4J6_9SACH and A0A0A8L6L8_9SACH.
- S(8)-aminomethyldihydrolipoamide [mitochondrion] + THF [mitochondrion] + 3.0899e-07 prot_A0A0A8L2H2 [cytoplasm] + 3.0899e-07 prot_A0A0A8L4J6 [cytoplasm] + 3.0899e-07 prot_A0A0A8L6L8 [cytoplasm] + 3.0899e-07 prot_A0A0A8L8C1 [cytoplasm] => 5,10-methylenetetrahydrofolate [mitochondrion] + ammonium [mitochondrion] + dihydrolipoamide [mitochondrion]. glycine-cleavage system (lipoamide) (No1), encoded by A0A0A8L8C1_9SACH and A0A0A8L2H2_9SACH and A0A0A8L4J6_9SACH and A0A0A8L6L8_9SACH.
- 3.0899e-07 prot_A0A0A8L4J6 [cytoplasm] + pmet_r_0505 [mitochondrion] + 3.0899e-07 prot_A0A0A8L705 [cytoplasm] + 3.0899e-07 prot_A0A0A8LBC2 [cytoplasm] => H+ [mitochondrion] + lipoamide [mitochondrion] + NADH [mitochondrion]. glycine-cleavage complex (lipoamide) (No2), encoded by A0A0A8L705_9SACH and A0A0A8L4J6_9SACH and A0A0A8LBC2_9SACH.
- 2-oxoglutarate [mitochondrion] + L-valine [mitochondrion] + 2.2474e-07 prot_A0A0A8L135 [cytoplasm] => 3-methyl-2-oxobutanoate [mitochondrion] + L-glutamate [mitochondrion]. valine transaminase, mitochondiral (No1), encoded by A0A0A8L135_9SACH.
- L-glycine [mitochondrion] + NAD [mitochondrion] + THF [mitochondrion] + 3.0899e-07 prot_A0A0A8L2H2 [cytoplasm] + 3.0899e-07 prot_A0A0A8L4J6 [cytoplasm] + 3.0899e-07 prot_A0A0A8L6L8 [cytoplasm] + 3.0899e-07 prot_A0A0A8L8C1 [cytoplasm] => 5,10-methylenetetrahydrofolate [mitochondrion] + ammonium [mitochondrion] + carbon dioxide [mitochondrion] + NADH [mitochondrion]. glycine cleavage system (No1), encoded by A0A0A8L8C1_9SACH and A0A0A8L2H2_9SACH and A0A0A8L4J6_9SACH and A0A0A8L6L8_9SACH.
- coenzyme A [mitochondrion] + NAD [mitochondrion] + pyruvate [mitochondrion] + 3.9739e-06 prot_A0A0A8L4J6 [cytoplasm] + 3.9739e-06 prot_A0A0A8L6W0 [cytoplasm] + 3.9739e-06 prot_A0A0A8LA70 [cytoplasm] + 3.9739e-06 prot_A0A0A8LAE2 [cytoplasm] + 3.9739e-06 prot_A0A0A8LBQ6 [cytoplasm] => acetyl-CoA [mitochondrion] + carbon dioxide [mitochondrion] + NADH [mitochondrion]. pyruvate dehydrogenase (No1), encoded by A0A0A8LA70_9SACH and A0A0A8LAE2_9SACH and A0A0A8L4J6_9SACH and A0A0A8L6W0_9SACH and A0A0A8LBQ6_9SACH.
- 2 acetyl-CoA => acetoacetyl-CoA + coenzyme A in the mitochondrion. acetyl-CoA C-acetyltransferase (EC 2.3.1.9), encoded by A0A0A8L6J9_9SACH.
- acetoacetyl-CoA + coenzyme A => 2 acetyl-CoA in the mitochondrion. acetyl-CoA C-acetyltransferase (reversible) (EC 2.3.1.9), encoded by A0A0A8L6J9_9SACH.
- acetoacetyl-CoA [mitochondrion] + acetyl-CoA [mitochondrion] + H2O [mitochondrion] + 0.0041646 prot_A0A0A8L4H2 [cytoplasm] => 3-hydroxy-3-methylglutaryl-CoA [mitochondrion] + coenzyme A [mitochondrion] + H+ [mitochondrion]. hydroxymethylglutaryl CoA synthase (No1), encoded by A0A0A8L4H2_9SACH.
- 5,10-methenyl-THF [mitochondrion] + H2O [mitochondrion] + 3.0899e-07 prot_A0A0A8L2H2 [cytoplasm] + 3.0899e-07 prot_A0A0A8L4J6 [cytoplasm] + 3.0899e-07 prot_A0A0A8L6L8 [cytoplasm] + 3.0899e-07 prot_A0A0A8L8C1 [cytoplasm] => 5-formyltetrahydrofolic acid [mitochondrion] + H+ [mitochondrion]. tetrahydrofolate aminomethyltransferase (No1), encoded by A0A0A8L8C1_9SACH and A0A0A8L2H2_9SACH and A0A0A8L4J6_9SACH and A0A0A8L6L8_9SACH.
- 2 acetyl-CoA => acetoacetyl-CoA + coenzyme A in the cytoplasm. acetyl-CoA C-acetyltransferase (EC 2.3.1.9), encoded by A0A0A8L6J9_9SACH.
- acetoacetyl-CoA + coenzyme A => 2 acetyl-CoA in the cytoplasm. acetyl-CoA C-acetyltransferase (reversible) (EC 2.3.1.9), encoded by A0A0A8L6J9_9SACH.
- acetoacetyl-CoA + acetyl-CoA + H2O + 0.0041646 prot_A0A0A8L4H2 => 3-hydroxy-3-methylglutaryl-CoA + coenzyme A + H+ in the cytoplasm. hydroxymethylglutaryl CoA synthase (No1), encoded by A0A0A8L4H2_9SACH.
- H+ [mitochondrion] + L-glycine [mitochondrion] + lipoylprotein [mitochondrion] + 3.0899e-07 prot_A0A0A8L2H2 [cytoplasm] + 3.0899e-07 prot_A0A0A8L4J6 [cytoplasm] + 3.0899e-07 prot_A0A0A8L6L8 [cytoplasm] + 3.0899e-07 prot_A0A0A8L8C1 [cytoplasm] => carbon dioxide [mitochondrion] + S(8)-aminomethyldihydrolipoylprotein [mitochondrion]. glycine-cleavage complex (lipoylprotein) (No1), encoded by A0A0A8L8C1_9SACH and A0A0A8L2H2_9SACH and A0A0A8L4J6_9SACH and A0A0A8L6L8_9SACH.
- S(8)-aminomethyldihydrolipoylprotein [mitochondrion] + THF [mitochondrion] + 3.0899e-07 prot_A0A0A8L2H2 [cytoplasm] + 3.0899e-07 prot_A0A0A8L4J6 [cytoplasm] + 3.0899e-07 prot_A0A0A8L6L8 [cytoplasm] + 3.0899e-07 prot_A0A0A8L8C1 [cytoplasm] => 5,10-methylenetetrahydrofolate [mitochondrion] + ammonium [mitochondrion] + dihydrolipoylprotein [mitochondrion]. glycine-cleavage complex (lipoylprotein) (No1), encoded by A0A0A8L8C1_9SACH and A0A0A8L2H2_9SACH and A0A0A8L4J6_9SACH and A0A0A8L6L8_9SACH.
- dihydrolipoylprotein [mitochondrion] + NAD [mitochondrion] + 3.0899e-07 prot_A0A0A8L2H2 [cytoplasm] + 3.0899e-07 prot_A0A0A8L4J6 [cytoplasm] + 3.0899e-07 prot_A0A0A8L6L8 [cytoplasm] + 3.0899e-07 prot_A0A0A8L8C1 [cytoplasm] => H+ [mitochondrion] + lipoylprotein [mitochondrion] + NADH [mitochondrion]. glycine-cleavage complex (lipoylprotein) (No1), encoded by A0A0A8L8C1_9SACH and A0A0A8L2H2_9SACH and A0A0A8L4J6_9SACH and A0A0A8L6L8_9SACH.

Genes: A0A0A8LDA0_9SACH, A0A0A8LCC7_9SACH, A0A0A8L6J9_9SACH, A0A0A8L867_9SACH, A0A0A8L498_9SACH, A0A0A8L7U3_9SACH, A0A0A8L135_9SACH, A0A0A8L8C1_9SACH, A0A0A8L2H2_9SACH, A0A0A8L4J6_9SACH, A0A0A8L6L8_9SACH, A0A0A8L705_9SACH, A0A0A8LBC2_9SACH, A0A0A8L4H2_9SACH, A0A0A8LA70_9SACH, A0A0A8LAE2_9SACH, A0A0A8L6W0_9SACH, A0A0A8LBQ6_9SACH